Fructose and mannose metabolism in Pseudoalteromonas luteoviolacea
Subsystem of KBase model GCF_001750165.1, a genome-scale metabolic model of Pseudoalteromonas luteoviolacea. It holds 4 reactions and 4 genes.
The model file names no subsystems; reactions are grouped by the subsystem or pathway that their identifiers have in BiGG, VMH, KEGG or MetaCyc, so a group may be only a fragment of its pathway.

reaction | equation | compartment | EC | gene rule | PMID
D-Fructose 1-phosphate D-glyceraldehyde-3-phosphate-lyase | D-fructose-1-phosphate <=> Glycerone-phosphate + D-Glyceraldehyde | cytosol | 4.1.2.13 | S4054249_RS03585 | -
D-Mannose 6-phosphate 1,6-phosphomutase | D-mannose-6-phosphate <=> D-Mannose1-phosphate | cytosol | 5.4.2.8 | S4054249_RS18630 | -
GTP:alpha-D-mannose-1-phosphate guanylyltransferase | GTP + D-Mannose1-phosphate <=> PPi + GDP-mannose | cytosol | 2.7.7.13 | S4054249_RS06210 | -
GDP:D-mannose-1-phosphate guanylyltransferase | GDP + D-Mannose1-phosphate <=> Phosphate + GDP-mannose | cytosol | 2.7.7.22 | S4054249_RS18635 | -